One subsystem of AGORA2 Helicobacter pylori Hp H 30, a genome-scale metabolic model of Helicobacter pylori Hp H 30, version 2.01: 3 reactions and 3 genes.
Reactions are grouped by the subsystem they have in other AGORA2 strains.

1. CMP-N-acetylneuraminate:alpha-N-acetylneuraminyl-2,3-beta-D-galactoside alpha-2,8-N-acetylneuraminyltransferase
   CMP-N-acetyl-beta-neuraminate(2-) + alpha-N-acetylneuraminosyl-(2->3)-beta-D-galactosyl-(1->4)-beta-D-glucosylceramide(1-) ⇌ CMP + GD3 + H+  (cytoplasm)
   Genes: AYS27_RS05405

2. CMP-N-acetylneuraminate:alpha-N-acetylneuraminyl-2,3-beta-D-galactoside alpha-2,8-N-acetylneuraminyltransferase
   alpha-N-Acetylneuraminyl-2,3-beta-D-galactosyl-R + CMP-N-acetyl-beta-neuraminate(2-) ⇌ alpha-N-Acetylneuraminyl-2,8-alpha-N-acetylneuraminyl-2,3-beta-D- galactosyl-R + CMP + H+  (cytoplasm)
   Genes: AYS27_RS05405

3. UDP-alpha-D-galactose:D-galactosyl-(1->4)-beta-D-glucosyl-R 3-beta-galactosyltransferase
   D-Galactosyl-1,4-beta-D-glucosyl-R + UDP-D-galactose(2-) ⇌ D-Galactosyl-1,3-beta-D-galactosyl-1,4-beta-D-glucosyl-R + H+ + UDP  (cytoplasm)
   Genes: WP_001142252.1 or AYS27_RS05075

Genes: AYS27_RS05405, WP_001142252.1, AYS27_RS05075

Subsystem: N-glycan degradation